One subsystem of Path2Models BMID000000142678, a genome-scale metabolic model of Desulfovibrio hydrothermalis AM13 = DSM 14728: 13 reactions and 8 genes.
The model assigns no subsystems; reactions are grouped by the KEGG pathway of their KEGG reaction, so a group may be only a fragment of its pathway. Arrows are two-way because the pipeline did not curate directions.

1. S-adenosyl-L-methionine:3-polyprenylcatechol 1-O-methyltransferase, EC 2.1.1.222
   H(+) + S-adenosyl-L-homocysteine + 2-Polyprenyl-6-methoxyphenol <-> S-adenosyl-L-methionine + 2-Polyprenyl-6-hydroxyphenol  (intracellular)
   Genes: DESAM_20297

2. S-adenosyl-L-methionine:3-(all-trans-octaprenyl)benzene-1,2-diol 2-O-methyltransferase, EC 2.1.1.222, 2.1.1.64
   H(+) + 2-methoxy-6-(all-trans-octaprenyl)phenol + S-adenosyl-L-homocysteine <-> S-adenosyl-L-methionine + 3-(all-trans-octaprenyl)benzene-1,2-diol  (intracellular)
   Genes: DESAM_20297

3. R08781, EC 2.1.1.114, 2.1.1.64
   S-adenosyl-L-homocysteine + Ubiquinone <-> S-adenosyl-L-methionine + 2-Polyprenyl-3-methyl-5-hydroxy-6-methoxy-1,4-benzoquinone  (intracellular)
   Genes: DESAM_20297

4. R05614, EC 2.1.1.64
   H(+) + S-adenosyl-L-homocysteine + Ubiquinone-8 <-> S-adenosyl-L-methionine + 5-hydroxy-6-methoxy-3-methyl-2-octaprenyl-1,4-benzoquinone  (intracellular)
   Genes: DESAM_20297

5. R06859, EC 2.1.1.163
   H(+) + Phylloquinone + S-adenosyl-L-homocysteine <-> S-adenosyl-L-methionine + demethylphylloquinone  (intracellular)
   Genes: DESAM_20141

6. S-adenosyl-L-methione:demethylmenaquinone methyltransferase, EC 2.1.1.163
   H(+) + S-adenosyl-L-homocysteine + Menaquinone <-> S-adenosyl-L-methionine + 2-Demethylmenaquinone  (intracellular)
   Genes: DESAM_20141

7. R08774, EC 2.1.1.201
   S-adenosyl-L-homocysteine + 2-Polyprenyl-3-methyl-6-methoxy-1,4-benzoquinone <-> S-adenosyl-L-methionine + 2-Polyprenyl-6-methoxy-1,4-benzoquinone  (intracellular)
   Genes: DESAM_20141

8. methyltransferase, EC 2.1.1.163, 2.1.1.201
   H(+) + S-adenosyl-L-homocysteine + 2-Octaprenyl-3-methyl-6-methoxy-1,4-benzoquinone <-> S-adenosyl-L-methionine + 6-methoxy-2-octaprenyl-1,4-benzoquinone  (intracellular)
   Genes: DESAM_20141

9. 4-hydroxy-3-polyprenylbenzoate carboxy-lyase, EC 4.1.1.-
   H(+) + 4-Hydroxy-3-polyprenylbenzoate <-> CO(2) + 2-Polyprenylphenol  (intracellular)
   Genes: DESAM_21955 or DESAM_22234

10. 3-octaprenyl-4-hydroxybenzoate carboxy-lyase, EC 4.1.1.-
   H(+) + 4-hydroxy-3-octaprenylbenzoate <-> CO(2) + 2-octaprenylphenol  (intracellular)
   Genes: DESAM_21955 or DESAM_22234

11. L-tyrosine:2-oxoglutarate aminotransferase, EC 2.6.1.1, 2.6.1.5, 2.6.1.57, 2.6.1.9
   2-oxoglutarate + L-tyrosine zwitterion <-> 3-(4-hydroxyphenyl)pyruvate + L-glutamate  (intracellular)
   Genes: DESAM_20796 or DESAM_21103 or DESAM_20554

12. Polyisopentenylpyrolinate:4-hydroxybenzoate nonaprenyltransferase, EC 2.5.1.-, 2.5.1.39
   H(+) + diphosphate(3-) + 4-Hydroxy-3-polyprenylbenzoate <-> 4-hydroxybenzoate + all-trans-Polyprenyl diphosphate  (intracellular)
   Genes: DESAM_21074

13. all-trans-octaprenyl-diphosphate:4-hydroxybenzoate 3-octaprenyltransferase, EC 2.5.1.-, 2.5.1.39
   4-hydroxybenzoate + all-trans-Octaprenyl diphosphate <-> diphosphate(3-) + 4-hydroxy-3-octaprenylbenzoate  (intracellular)
   Genes: DESAM_21074

Genes: DESAM_20297, DESAM_21955, DESAM_22234, DESAM_21074, DESAM_20141, DESAM_20796, DESAM_21103, DESAM_20554

Subsystem: Ubiquinone and other terpenoid-quinone biosynthesis